# Cardiolipin Biosynthesis CL(18:1(9Z)/16:1(9Z)/20:3(11Z,14Z,17Z)/18:4(6Z,9Z,12Z,15Z)) (SMP0214337)

Organism: Homo sapiens
Category: Metabolite Pathway / Metabolic

## Reactions among these elements
1. Dihydroxyacetone phosphate + NADH => Glycerol 3-phosphate + NAD; enzyme: Glycerol-3-phosphate dehydrogenase [NAD(+)], cytoplasmic (GPD1)
2. Oleoyl-CoA + Glycerol 3-phosphate => Coenzyme A + LysoPA(18:1(9Z)/0:0); enzyme: Glycerol-3-phosphate acyltransferase (GPAM), glycerol-3-phosphate acyltransferase
3. LysoPA(18:1(9Z)/0:0) + Palmitoleyl-CoA => PA(18:1(9Z)/16:1(9Z)) + Coenzyme A; enzyme: 1-Acyl-sn-glycerol-3-phosphate acyltransferase epsilon (AGPAT5)
4. Cytidine triphosphate + PA(18:1(9Z)/16:1(9Z)) => Pyrophosphate + CDP-DG(18:1(9Z)/16:1(9Z)); enzyme: Phosphatidate cytidylyltransferase 2 (CDS2)
5. CDP-DG(18:1(9Z)/16:1(9Z)) + Glycerol 3-phosphate => PGP(18:1(9Z)/16:1(9Z)) + Cytidine monophosphate; enzyme: CDP-diacylglycerol--glycerol-3-phosphate 3-phosphatidyltransferase, mitochondrial (PGS1)

## Proteins
Glycerol-3-phosphate dehydrogenase [NAD(+)], cytoplasmic (GPD1, P21695); 1-Acyl-sn-glycerol-3-phosphate acyltransferase epsilon (AGPAT5, Q9NUQ2); Phosphatidate cytidylyltransferase 2 (CDS2, O95674); CDP-diacylglycerol--glycerol-3-phosphate 3-phosphatidyltransferase, mitochondrial (PGS1, Q32NB8); Phosphatidylglycerophosphatase and protein-tyrosine phosphatase 1 (PTPMT1, Q8WUK0); Cardiolipin synthase (CRLS1, Q9UJA2); Glycerol-3-phosphate acyltransferase

## Genes in the diagram
GPAM

## Metabolites
CDP-DG(18:1(9Z)/16:1(9Z)); Coenzyme A; Cytidine monophosphate; Cytidine triphosphate; Dihydroxyacetone phosphate; Glycerol 3-phosphate; Hydrogen Ion; LysoPA(18:1(9Z)/0:0); NAD; NADH; Oleoyl-CoA; PA(18:1(9Z)/16:1(9Z)); Palmitoleyl-CoA; PG(16:0/16:0); PGP(18:1(9Z)/16:1(9Z)); Phosphate; Pyrophosphate; Water

## Description
Cardiolipin (CL) is an important component of the inner mitochondrial membrane where it constitutes about 20% of the total lipid composition. It is essential for the optimal function of numerous enzymes that are involved in mitochondrial energy metabolism (Wikipedia). Cardiolipin biosynthesis occurs mainly in the mitochondria, but there also exists an alternative synthesis route for CDP-diacylglycerol that takes place in the endoplasmic reticulum. This second route may supplement this pathway. All membrane-localized enzymes are coloured dark green in the image. First, dihydroxyacetone phosphate (or glycerone phosphate) from glycolysis is used by the cytosolic enzyme glycerol-3-phosphate dehydrogenase [NAD(+)] to synthesize sn-glycerol 3-phosphate. Second, the mitochondrial outer membrane enzyme glycerol-3-phosphate acyltransferase esterifies an acyl-group to the sn-1 position of sn-glycerol 3-phosphate to form 1-acyl-sn-glycerol 3-phosphate (lysophosphatidic acid or LPA). Third, the enzyme 1-acyl-sn-glycerol-3-phosphate acyltransferase converts LPA into phosphatidic acid (PA or 1,2-diacyl-sn-glycerol 3-phosphate) by esterifying an acyl-group to the sn-2 position of the glycerol backbone. PA is then transferred to the inner mitochondrial membrane to continue cardiolipin synthesis. Fourth, magnesium-dependent phosphatidate cytidylyltransferase catalyzes the conversion of PA into CDP-diacylglycerol. Fifth, CDP-diacylglycerol--glycerol-3-phosphate 3-phosphatidyltransferase synthesizes phosphatidylglycerophosphate (PGP). Sixth, phosphatidylglycerophosphatase and protein-tyrosine phosphatase dephosphorylates PGP to form phosphatidylglycerol (PG). Last, cardiolipin synthase catalyzes the synthesis of cardiolipin by transferring a phosphatidyl group from a second CDP-diacylglycerol to PG. It requires a divalent metal cation cofactor.

## References
PMID 16678169, PMID 21173190, PMID 22409430, PMID 16460752, PMID 24549054, PMID 7772607, PMID 14702039, PMID 17974005